ATP-driven transport in an organism or community that the file does not name
Subsystem of E. coli iJR904 (bioasp/meneco-pp), a genome-scale metabolic model of an organism or community that the file does not name. It holds 4 reactions.
The model file names no subsystems; reactions are grouped by the subsystem or pathway that their identifiers have in BiGG, VMH, KEGG or MetaCyc, so a group may be only a fragment of its pathway.

- arg-L [extraorganism] + ATP C10H12N5O13P3 [cytosol] + H2O [cytosol] -> ADP C10H12N5O10P2 [cytosol] + H+ [cytosol] + arg-L [cytosol] + Phosphate [cytosol]. L-arginine transport via ABC system (EC 3.6.3.21), no gene assigned.
- asn-L [extraorganism] + ATP C10H12N5O13P3 [cytosol] + H2O [cytosol] -> ADP C10H12N5O10P2 [cytosol] + H+ [cytosol] + Phosphate [cytosol] + asn-L [cytosol]. L-asparagine transport via ABC system, no gene assigned.
- ATP C10H12N5O13P3 [cytosol] + H2O [cytosol] + lys-L [extraorganism] -> ADP C10H12N5O10P2 [cytosol] + H+ [cytosol] + Phosphate [cytosol] + lys-L [cytosol]. L-lysine transport via ABC system (EC 3.6.3.21), no gene assigned.
- ATP C10H12N5O13P3 [cytosol] + H2O [cytosol] + thr-L [extraorganism] -> ADP C10H12N5O10P2 [cytosol] + thr-L [cytosol] + H+ [cytosol] + Phosphate [cytosol]. L-threonine transport via ABC system, no gene assigned.